SRR9275152.asm1 (Gibbons-Lab/2021_microbiome_course_data): Transport, extracellular
Organism: an organism or community that the file does not name
39 reactions and 29 genes.
The model file names no subsystems; reactions are grouped by the subsystem or pathway that their identifiers have in BiGG, VMH, KEGG or MetaCyc, so a group may be only a fragment of its pathway.

- Acetaldehyde [extracellular space] <=> Acetaldehyde [cytosol]. Acetaldehyde reversible transport, spontaneous (no gene). MetaNetX MNXR95212.
- L-Alanine [extracellular space] + H+ [extracellular space] => L-Alanine [cytosol] + H+ [cytosol]. L alanine reversible transport via proton symport, encoded by k141_66_7. Rhea 29443, 29444; MetaNetX MNXR95704.
- L-Alanine [extracellular space] + Sodium [extracellular space] => L-Alanine [cytosol] + Sodium [cytosol]. Alanine-Sodium symporter, encoded by k141_106_23 or k141_66_7 or k141_71_41. Rhea 29283, 29284; MetaNetX MNXR95692.
- L-Arginine [extracellular space] + H+ [extracellular space] => L-Arginine [cytosol] + H+ [cytosol]. L arganine reversible transport via proton symport, encoded by k141_106_23. MetaNetX MNXR95953.
- L-Arginine [extracellular space] <=> L-Arginine [cytosol]. ARGtiDF, encoded by k141_106_23. Rhea 32143, 32144; MetaNetX MNXR95951.
- L-Asparagine [extracellular space] + Sodium [extracellular space] => L-Asparagine [cytosol] + Sodium [cytosol]. L-asparagine transport in via sodium symport, encoded by k141_71_41. MetaNetX MNXR96057.
- Benzoate [extracellular space] <=> Benzoate [cytosol]. Benzoate transport (diffusion), spontaneous (no gene). Rhea 32811, 32812; MetaNetX MNXR96370.
- ATP [cytosol] + 2 Calcium [cytosol] + H2O [cytosol] => ADP [cytosol] + 2 Calcium [extracellular space] + H+ [extracellular space] + Phosphate [cytosol]. CAATPS, encoded by k141_104_4. MetaNetX MNXR96438.
- CO2 [extracellular space] <=> CO2 [cytosol]. CO2 transporter via diffusion, spontaneous (no gene). MetaNetX MNXR96810.
- ATP [cytosol] + Deoxyribose [extracellular space] + H2O [cytosol] => ADP [cytosol] + Deoxyribose [cytosol] + H+ [cytosol] + Phosphate [cytosol]. Deoxyribose transport via ABC system, encoded by k141_76_135. MetaNetX MNXR97782.
- H+ [extracellular space] + D-Lactate [extracellular space] => H+ [cytosol] + D-Lactate [cytosol]. D lactate transport via proton symport, encoded by k141_69_101. MetaNetX MNXR97838.
- Fe2+ [extracellular space] => Fe2+ [cytosol]. Iron  II  transport, encoded by k141_111_44 or k141_152_13 or k141_154_6 or k141_159_7 or k141_69_111. Rhea 28486, 28487; MetaNetX MNXR99505.
- Glycolaldehyde [extracellular space] <=> Glycolaldehyde [cytosol]. Glycoaldehydye reversible transport, no gene assigned. MetaNetX MNXR100061.
- D-Glucose [extracellular space] + H+ [extracellular space] => D-Glucose [cytosol] + H+ [cytosol]. D-glucose transport in via proton symport, encoded by k141_134_40 or k141_162_4. MetaNetX MNXR100238.
- Glycolate [extracellular space] <=> Glycolate [cytosol]. Glycolate transport via diffusion, no gene assigned. Rhea 29447, 29448; MetaNetX MNXR100333.
- Glycolate [extracellular space] + H+ [extracellular space] => Glycolate [cytosol] + H+ [cytosol]. Glycolate transport via proton symport, reversible, encoded by k141_69_101. Rhea 29411, 29412; MetaNetX MNXR100334.
- Glycine [extracellular space] + H+ [extracellular space] => Glycine [cytosol] + H+ [cytosol]. Glycine reversible transport via proton symport, encoded by k141_66_7. Rhea 28899, 28900; MetaNetX MNXR100368.
- Glycine [extracellular space] + Sodium [extracellular space] => Glycine [cytosol] + Sodium [cytosol]. Glycine transport via sodium symport, encoded by k141_71_41. MetaNetX MNXR100351.
- Guanine [extracellular space] <=> Guanine [cytosol]. Guanine transport, encoded by k141_159_58. MetaNetX MNXR100465.
- H2O [extracellular space] <=> H2O [cytosol]. H2O transport via diffusion, encoded by k141_134_40 or k141_69_27 (can also be spontaneous). Rhea 29667, 29668; MetaNetX MNXR98641.
- H+ [extracellular space] + Potassium [extracellular space] => H+ [cytosol] + Potassium [cytosol]. Potassium reversible transport  via proton symport, encoded by k141_26_39 or (k141_26_39 and k141_26_40). Rhea 28490, 28491; MetaNetX MNXR100951.
- L-Lysine [extracellular space] <=> L-Lysine [cytosol]. LYStiDF, encoded by k141_106_23. MetaNetX MNXR101269.
- H+ [extracellular space] + L-Lactate [extracellular space] => H+ [cytosol] + L-Lactate [cytosol]. L lactate reversible transport via proton symport, encoded by k141_69_101. Rhea 29415, 29416; MetaNetX MNXR101277.
- Sodium [extracellular space] => Sodium [cytosol]. Sodium transport (uniport), encoded by k141_134_40 or k141_69_27. Rhea 34963, 34964; MetaNetX MNXR101804.
- H+ [extracellular space] + Sodium [cytosol] => H+ [cytosol] + Sodium [extracellular space]. Sodium proton antiporter  HNA is 11, encoded by k141_101_96 or k141_36_15 or k141_5_59 or k141_88_11. Rhea 29419, 29420; MetaNetX MNXR101803.
- Nicotinamide [extracellular space] <=> Nicotinamide [cytosol]. Nicotinamide acid uptake, no gene assigned. MetaNetX MNXR101918.
- Ammonium [extracellular space] <=> Ammonium [cytosol]. Ammonia reversible transport, encoded by k141_76_7. Rhea 28747, 28748; MetaNetX MNXR101950.
- Nitric oxide [extracellular space] <=> Nitric oxide [cytosol]. NO transport (diffusion), no gene assigned. MetaNetX MNXR101998.
- Octadecenoate (n-C18:1) [extracellular space] <=> Octadecenoate (n-C18:1) [cytosol]. Octadecenoate  n C181  transport in via uniport, no gene assigned. Rhea 33655, 33656; MetaNetX MNXR99110.
- Ornithine [extracellular space] <=> Ornithine [cytosol]. Ornithine transport via diffusion, encoded by k141_106_23. MetaNetX MNXR102223.
- H+ [extracellular space] + Phosphate [extracellular space] => H+ [cytosol] + Phosphate [cytosol]. Phosphate reversible transport via symport, encoded by k141_69_106. Rhea 29939, 29940; MetaNetX MNXR102872.
- H+ [extracellular space] + L-Proline [extracellular space] => H+ [cytosol] + L-Proline [cytosol]. L proline reversible transport via proton symport, encoded by k141_100_13. Rhea 28963, 28964; MetaNetX MNXR103211.
- Sodium [extracellular space] + L-Proline [extracellular space] => Sodium [cytosol] + L-Proline [cytosol]. Na+/Proline-L symporter, encoded by k141_123_26. Rhea 28967, 28968; MetaNetX MNXR103197.
- H+ [extracellular space] + Spermidine [cytosol] => H+ [cytosol] + Spermidine [extracellular space]. Spermidine transport in via proton antiport, encoded by k141_162_4. Rhea 28735, 28736; MetaNetX MNXR104497.
- H+ [extracellular space] + Succinate [extracellular space] => H+ [cytosol] + Succinate [cytosol]. Succinate transport via proton symport, encoded by k141_69_25. MetaNetX MNXR104622.
- Thymine [extracellular space] <=> Thymine [cytosol]. Thymine reversible transport via facilated diffusion, encoded by k141_159_58. MetaNetX MNXR104853.
- Uracil [extracellular space] <=> Uracil [cytosol]. Uracil transport via facilated diffusion, encoded by k141_149_26 or k141_159_58. Rhea 27318, 27319; MetaNetX MNXR105147.
- Urea [extracellular space] <=> Urea [cytosol]. Urea transport via facilitate diffusion, encoded by k141_134_40 or k141_69_27. Rhea 32799, 32800; MetaNetX MNXR105156.
- D-Xylose [extracellular space] <=> D-Xylose [cytosol]. D xylose reversible transport, encoded by k141_132_8 or k141_76_76. MetaNetX MNXR105270.

Genes: k141_66_7, k141_106_23, k141_71_41, k141_104_4, k141_76_135, k141_69_101, k141_111_44, k141_152_13, k141_154_6, k141_159_7, k141_69_111, k141_134_40, k141_162_4, k141_159_58, k141_69_27, k141_26_39, k141_26_40, k141_101_96, k141_36_15, k141_5_59, k141_88_11, k141_76_7, k141_69_106, k141_100_13, k141_123_26, k141_69_25, k141_149_26, k141_132_8, k141_76_76